One subsystem of modelPOA_new (euba/BacArena), a genome-scale metabolic model of Pseudomonas aeruginosa PAO1: 13 reactions and 33 genes.

reaction | equation | compartment | EC | gene rule | PMID
N-(L-Argininosuccinate) arginie-lyase | N-(L-Arginino)succinate <=> Fumarate + L-Arginine | several | - | argH | -
L-Glutamate 5-semialdehyde >=< (S)-1-Pyrroline-5-carboxylate + H2O | L-Glutamate 5-semialdehyde <=> H2O + (S)-1-Pyrroline-5-carboxylate + H+ | several | - | - | -
dTDP-6-deoxy-L-mannose:NADP+ 4-oxidoreductase | dTDP-6-deoxy-L-mannose + NADP+ <=> NADPH + H+ + dTDP-4-dehydro-6-deoxy-L-mannose | several | - | rmlD | -
rhamnosyltransferase 2 | H+ + dTDP-4-dehydro-6-deoxy-L-mannose + L-rhamnosyl-3-hydroxydecanoyl-3-hydroxydecanoate => dTDP + L-rhamnosyl-Lrhamnosyl-3-hydroxydecanoyl-3-hydroxydecanoate | several | - | rhlC | -
PTRCt2r | H+[e] + Putrescine[e] <=> Putrescine + H+ | several | - | PA2041 or PA0322 or PA3597 | -
fatty-acid--CoA ligase (n-C14:0) transport | Myristic acid[e] + ATP + CoA <=> AMP + Pyrophosphate + Tetradecanoyl-CoA | several | - | (PA1288 or PA4589) and (fadD1 or fadD2) | -
N2-Acetyl-L-ornithine:2-oxoglutarate aminotransferase | N2-Acetyl-L-ornithine + 2-Oxoglutarate <=> N-Acetyl-L-glutamate 5-semialdehyde + L-Glutamate | several | - | aruC or PA0530 | -
L-tryptophan reversible transport via proton symport | H+[e] + L-Tryptophan[e] <=> L-Tryptophan + H+ | several | - | aroP1 or aroP2 | -
2-Propyn-1-al:NAD+ oxidoreductase | H2O + NAD+ + 2-Propyn-1-al => Propynoate + NADH + H+ | several | - | PA5312 or PA0219 or exaC or PA4022 or PA4073 or PA4189 or PA4899 or PA1027 | -
N-[(R)-4'-Phosphopantothenoyl]-L-cysteine carboxy-lyase | (R)-4'-Phosphopantothenoyl-L-cysteine + H+ => Pantetheine 4'-phosphate + CO2 | several | - | coaC | -
Nitrate ABC transport | ATP + Nitrate[e] + H2O => ADP + Orthophosphate + H+ + Nitrate | several | - | (PA2328 or PA2296) and (PA2327 or PA2295) and (PA2329 or PA2294) | -
O3-Acetyl-L-serine acetate-lyase (adding hydrogen sulfide) | Hydrogen sulfide + O-Acetyl-L-serine => H+ + L-Cysteine + Acetate | several | - | cysK or PA2104 or cysM | -
IMP 1,2-hydrolase (decyclizing) (R) | 1-(5'-Phosphoribosyl)-5-formamido-4-imidazolecarboxamide => H2O + IMP | several | - | purH | -

Subsystem: Ubiquinone and other terpenoid-quinone biosynthesis